iZM4_478 (danlab-uw/zmRBA): Transport, Outer Membrane
Organism: Zymomonas mobilis subsp. mobilis ZM4 = ATCC 31821
7 reactions.

reaction | equation | compartment | EC | gene rule | PMID
3-dehydroquinate transport | 3-Dehydroquinate [periplasm] ⇌ 3-Dehydroquinate [extracellular] | several | - | - | -
3-dehydroshikimate transport | 3-Dehydroshikimate [periplasm] ⇌ 3-Dehydroshikimate [extracellular] | several | - | - | -
4-hydroxybenzoate transport | 4-Hydroxybenzoate [periplasm] ⇌ 4-Hydroxybenzoate [extracellular] | several | - | - | -
Acetoin transport | (S)-acetoin [periplasm] ⇌ (S)-acetoin [extracellular] | several | - | - | -
Glycoaldehyde transport | Glycolaldehyde [periplasm] ⇌ Glycolaldehyde [extracellular] | several | - | - | -
myo-inositol phosphate transport via diffusion (extracellular to periplasm) | myo-Inositol hexakisphosphate [extracellular] → myo-Inositol hexakisphosphate [periplasm] | several | - | - | -
N2 transport | Nitrogen [extracellular] → Nitrogen [periplasm] | several | - | - | -